ecModel_batch (SysBioChalmers/EnzymeConstrained_humanModels): Fatty acid activation (endoplasmic reticular) (part 3 of 4)
Organism: Homo sapiens
656 reactions and 6 genes.

335. (reversible) (arm) (arm_HMR_2974_REV)
   ATP + cis-erucic acid + CoA => pmet_HMR_2974_REV  (endoplasmic reticulum)
   Genes: ACSL4 or ACSL3 or SLC27A2 or ACSL1 or ACSL5

336. (reversible) (No1) (HMR_2974_REVNo1)
   0.0095785 prot_O60488 [extracellular] + pmet_HMR_2974_REV [endoplasmic reticulum] => (13Z)-docosenoyl-CoA [endoplasmic reticulum] + AMP [endoplasmic reticulum] + PPi [endoplasmic reticulum]
   Genes: ACSL4

337. (reversible) (No2) (HMR_2974_REVNo2)
   0.0095785 prot_O95573 [extracellular] + pmet_HMR_2974_REV [endoplasmic reticulum] => (13Z)-docosenoyl-CoA [endoplasmic reticulum] + AMP [endoplasmic reticulum] + PPi [endoplasmic reticulum]
   Genes: ACSL3

338. (reversible) (No3) (HMR_2974_REVNo3)
   0.0095785 prot_O14975 [extracellular] + pmet_HMR_2974_REV [endoplasmic reticulum] => (13Z)-docosenoyl-CoA [endoplasmic reticulum] + AMP [endoplasmic reticulum] + PPi [endoplasmic reticulum]
   Genes: SLC27A2

339. (reversible) (No4) (HMR_2974_REVNo4)
   0.0095785 prot_P33121 [extracellular] + pmet_HMR_2974_REV [endoplasmic reticulum] => (13Z)-docosenoyl-CoA [endoplasmic reticulum] + AMP [endoplasmic reticulum] + PPi [endoplasmic reticulum]
   Genes: ACSL1

340. (reversible) (No5) (HMR_2974_REVNo5)
   0.0095785 prot_Q9ULC5 [extracellular] + pmet_HMR_2974_REV [endoplasmic reticulum] => (13Z)-docosenoyl-CoA [endoplasmic reticulum] + AMP [endoplasmic reticulum] + PPi [endoplasmic reticulum]
   Genes: ACSL5

341. (No2) (HMR_2974No2)
   0.00023148 prot_O95573 [extracellular] + pmet_HMR_2974 [endoplasmic reticulum] => ATP [endoplasmic reticulum] + cis-erucic acid [endoplasmic reticulum] + CoA [endoplasmic reticulum]
   Genes: ACSL3

342. (No3) (HMR_2974No3)
   0.00023148 prot_O14975 [extracellular] + pmet_HMR_2974 [endoplasmic reticulum] => ATP [endoplasmic reticulum] + cis-erucic acid [endoplasmic reticulum] + CoA [endoplasmic reticulum]
   Genes: SLC27A2

343. (No4) (HMR_2974No4)
   0.00023148 prot_P33121 [extracellular] + pmet_HMR_2974 [endoplasmic reticulum] => ATP [endoplasmic reticulum] + cis-erucic acid [endoplasmic reticulum] + CoA [endoplasmic reticulum]
   Genes: ACSL1

344. (No5) (HMR_2974No5)
   0.00023148 prot_Q9ULC5 [extracellular] + pmet_HMR_2974 [endoplasmic reticulum] => ATP [endoplasmic reticulum] + cis-erucic acid [endoplasmic reticulum] + CoA [endoplasmic reticulum]
   Genes: ACSL5

345. (arm) (arm_HMR_2975)
   (11Z)-docosenoyl-CoA + AMP + PPi => pmet_HMR_2975  (endoplasmic reticulum)
   Genes: ACSL4 or ACSL3 or SLC27A2 or ACSL1 or ACSL5

346. (No1) (HMR_2975No1)
   0.00023148 prot_O60488 [extracellular] + pmet_HMR_2975 [endoplasmic reticulum] => ATP [endoplasmic reticulum] + cis-cetoleic acid [endoplasmic reticulum] + CoA [endoplasmic reticulum]
   Genes: ACSL4

347. (reversible) (arm) (arm_HMR_2975_REV)
   ATP + cis-cetoleic acid + CoA => pmet_HMR_2975_REV  (endoplasmic reticulum)
   Genes: ACSL4 or ACSL3 or SLC27A2 or ACSL1 or ACSL5

348. (reversible) (No1) (HMR_2975_REVNo1)
   0.0095785 prot_O60488 [extracellular] + pmet_HMR_2975_REV [endoplasmic reticulum] => (11Z)-docosenoyl-CoA [endoplasmic reticulum] + AMP [endoplasmic reticulum] + PPi [endoplasmic reticulum]
   Genes: ACSL4

349. (reversible) (No2) (HMR_2975_REVNo2)
   0.0095785 prot_O95573 [extracellular] + pmet_HMR_2975_REV [endoplasmic reticulum] => (11Z)-docosenoyl-CoA [endoplasmic reticulum] + AMP [endoplasmic reticulum] + PPi [endoplasmic reticulum]
   Genes: ACSL3

350. (reversible) (No3) (HMR_2975_REVNo3)
   0.0095785 prot_O14975 [extracellular] + pmet_HMR_2975_REV [endoplasmic reticulum] => (11Z)-docosenoyl-CoA [endoplasmic reticulum] + AMP [endoplasmic reticulum] + PPi [endoplasmic reticulum]
   Genes: SLC27A2

351. (reversible) (No4) (HMR_2975_REVNo4)
   0.0095785 prot_P33121 [extracellular] + pmet_HMR_2975_REV [endoplasmic reticulum] => (11Z)-docosenoyl-CoA [endoplasmic reticulum] + AMP [endoplasmic reticulum] + PPi [endoplasmic reticulum]
   Genes: ACSL1

352. (reversible) (No5) (HMR_2975_REVNo5)
   0.0095785 prot_Q9ULC5 [extracellular] + pmet_HMR_2975_REV [endoplasmic reticulum] => (11Z)-docosenoyl-CoA [endoplasmic reticulum] + AMP [endoplasmic reticulum] + PPi [endoplasmic reticulum]
   Genes: ACSL5

353. (No2) (HMR_2975No2)
   0.00023148 prot_O95573 [extracellular] + pmet_HMR_2975 [endoplasmic reticulum] => ATP [endoplasmic reticulum] + cis-cetoleic acid [endoplasmic reticulum] + CoA [endoplasmic reticulum]
   Genes: ACSL3

354. (No3) (HMR_2975No3)
   0.00023148 prot_O14975 [extracellular] + pmet_HMR_2975 [endoplasmic reticulum] => ATP [endoplasmic reticulum] + cis-cetoleic acid [endoplasmic reticulum] + CoA [endoplasmic reticulum]
   Genes: SLC27A2

355. (No4) (HMR_2975No4)
   0.00023148 prot_P33121 [extracellular] + pmet_HMR_2975 [endoplasmic reticulum] => ATP [endoplasmic reticulum] + cis-cetoleic acid [endoplasmic reticulum] + CoA [endoplasmic reticulum]
   Genes: ACSL1

356. (No5) (HMR_2975No5)
   0.00023148 prot_Q9ULC5 [extracellular] + pmet_HMR_2975 [endoplasmic reticulum] => ATP [endoplasmic reticulum] + cis-cetoleic acid [endoplasmic reticulum] + CoA [endoplasmic reticulum]
   Genes: ACSL5

357. (arm) (arm_HMR_2976)
   AMP + PPi + tricosanoyl-CoA => pmet_HMR_2976  (endoplasmic reticulum)
   Genes: ACSL4 or ACSL3 or SLC27A2 or ACSL1 or ACSL5

358. (No1) (HMR_2976No1)
   0.00023148 prot_O60488 [extracellular] + pmet_HMR_2976 [endoplasmic reticulum] => ATP [endoplasmic reticulum] + CoA [endoplasmic reticulum] + tricosanoic acid [endoplasmic reticulum]
   Genes: ACSL4

359. (reversible) (arm) (arm_HMR_2976_REV)
   ATP + CoA + tricosanoic acid => pmet_HMR_2976_REV  (endoplasmic reticulum)
   Genes: ACSL4 or ACSL3 or SLC27A2 or ACSL1 or ACSL5

360. (reversible) (No1) (HMR_2976_REVNo1)
   0.0095785 prot_O60488 [extracellular] + pmet_HMR_2976_REV [endoplasmic reticulum] => AMP [endoplasmic reticulum] + PPi [endoplasmic reticulum] + tricosanoyl-CoA [endoplasmic reticulum]
   Genes: ACSL4

361. (reversible) (No2) (HMR_2976_REVNo2)
   0.0095785 prot_O95573 [extracellular] + pmet_HMR_2976_REV [endoplasmic reticulum] => AMP [endoplasmic reticulum] + PPi [endoplasmic reticulum] + tricosanoyl-CoA [endoplasmic reticulum]
   Genes: ACSL3

362. (reversible) (No3) (HMR_2976_REVNo3)
   0.0095785 prot_O14975 [extracellular] + pmet_HMR_2976_REV [endoplasmic reticulum] => AMP [endoplasmic reticulum] + PPi [endoplasmic reticulum] + tricosanoyl-CoA [endoplasmic reticulum]
   Genes: SLC27A2

363. (reversible) (No4) (HMR_2976_REVNo4)
   0.0095785 prot_P33121 [extracellular] + pmet_HMR_2976_REV [endoplasmic reticulum] => AMP [endoplasmic reticulum] + PPi [endoplasmic reticulum] + tricosanoyl-CoA [endoplasmic reticulum]
   Genes: ACSL1

364. (reversible) (No5) (HMR_2976_REVNo5)
   0.0095785 prot_Q9ULC5 [extracellular] + pmet_HMR_2976_REV [endoplasmic reticulum] => AMP [endoplasmic reticulum] + PPi [endoplasmic reticulum] + tricosanoyl-CoA [endoplasmic reticulum]
   Genes: ACSL5

365. (No2) (HMR_2976No2)
   0.00023148 prot_O95573 [extracellular] + pmet_HMR_2976 [endoplasmic reticulum] => ATP [endoplasmic reticulum] + CoA [endoplasmic reticulum] + tricosanoic acid [endoplasmic reticulum]
   Genes: ACSL3

366. (No3) (HMR_2976No3)
   0.00023148 prot_O14975 [extracellular] + pmet_HMR_2976 [endoplasmic reticulum] => ATP [endoplasmic reticulum] + CoA [endoplasmic reticulum] + tricosanoic acid [endoplasmic reticulum]
   Genes: SLC27A2

367. (No4) (HMR_2976No4)
   0.00023148 prot_P33121 [extracellular] + pmet_HMR_2976 [endoplasmic reticulum] => ATP [endoplasmic reticulum] + CoA [endoplasmic reticulum] + tricosanoic acid [endoplasmic reticulum]
   Genes: ACSL1

368. (No5) (HMR_2976No5)
   0.00023148 prot_Q9ULC5 [extracellular] + pmet_HMR_2976 [endoplasmic reticulum] => ATP [endoplasmic reticulum] + CoA [endoplasmic reticulum] + tricosanoic acid [endoplasmic reticulum]
   Genes: ACSL5

369. (arm) (arm_HMR_2977)
   AMP + PPi + tetracosanoyl-CoA => pmet_HMR_2977  (endoplasmic reticulum)
   Genes: ACSL4 or ACSL3 or SLC27A2 or ACSL1 or ACSL5

370. (No1) (HMR_2977No1)
   0.00023148 prot_O60488 [extracellular] + pmet_HMR_2977 [endoplasmic reticulum] => ATP [endoplasmic reticulum] + CoA [endoplasmic reticulum] + lignocerate [endoplasmic reticulum]
   Genes: ACSL4

371. (reversible) (arm) (arm_HMR_2977_REV)
   ATP + CoA + lignocerate => pmet_HMR_2977_REV  (endoplasmic reticulum)
   Genes: ACSL4 or ACSL3 or SLC27A2 or ACSL1 or ACSL5

372. (reversible) (No1) (HMR_2977_REVNo1)
   0.0095785 prot_O60488 [extracellular] + pmet_HMR_2977_REV [endoplasmic reticulum] => AMP [endoplasmic reticulum] + PPi [endoplasmic reticulum] + tetracosanoyl-CoA [endoplasmic reticulum]
   Genes: ACSL4

373. (reversible) (No2) (HMR_2977_REVNo2)
   0.0095785 prot_O95573 [extracellular] + pmet_HMR_2977_REV [endoplasmic reticulum] => AMP [endoplasmic reticulum] + PPi [endoplasmic reticulum] + tetracosanoyl-CoA [endoplasmic reticulum]
   Genes: ACSL3

374. (reversible) (No3) (HMR_2977_REVNo3)
   0.0095785 prot_O14975 [extracellular] + pmet_HMR_2977_REV [endoplasmic reticulum] => AMP [endoplasmic reticulum] + PPi [endoplasmic reticulum] + tetracosanoyl-CoA [endoplasmic reticulum]
   Genes: SLC27A2

375. (reversible) (No4) (HMR_2977_REVNo4)
   0.0095785 prot_P33121 [extracellular] + pmet_HMR_2977_REV [endoplasmic reticulum] => AMP [endoplasmic reticulum] + PPi [endoplasmic reticulum] + tetracosanoyl-CoA [endoplasmic reticulum]
   Genes: ACSL1

376. (reversible) (No5) (HMR_2977_REVNo5)
   0.0095785 prot_Q9ULC5 [extracellular] + pmet_HMR_2977_REV [endoplasmic reticulum] => AMP [endoplasmic reticulum] + PPi [endoplasmic reticulum] + tetracosanoyl-CoA [endoplasmic reticulum]
   Genes: ACSL5

377. (No2) (HMR_2977No2)
   0.00023148 prot_O95573 [extracellular] + pmet_HMR_2977 [endoplasmic reticulum] => ATP [endoplasmic reticulum] + CoA [endoplasmic reticulum] + lignocerate [endoplasmic reticulum]
   Genes: ACSL3

378. (No3) (HMR_2977No3)
   0.00023148 prot_O14975 [extracellular] + pmet_HMR_2977 [endoplasmic reticulum] => ATP [endoplasmic reticulum] + CoA [endoplasmic reticulum] + lignocerate [endoplasmic reticulum]
   Genes: SLC27A2

379. (No4) (HMR_2977No4)
   0.00023148 prot_P33121 [extracellular] + pmet_HMR_2977 [endoplasmic reticulum] => ATP [endoplasmic reticulum] + CoA [endoplasmic reticulum] + lignocerate [endoplasmic reticulum]
   Genes: ACSL1

380. (No5) (HMR_2977No5)
   0.00023148 prot_Q9ULC5 [extracellular] + pmet_HMR_2977 [endoplasmic reticulum] => ATP [endoplasmic reticulum] + CoA [endoplasmic reticulum] + lignocerate [endoplasmic reticulum]
   Genes: ACSL5

381. (arm) (arm_HMR_2978)
   (15Z)-tetracosenoyl-CoA + AMP + PPi => pmet_HMR_2978  (endoplasmic reticulum)
   Genes: ACSL4 or ACSL3 or SLC27A2 or ACSL1 or ACSL5

382. (No1) (HMR_2978No1)
   0.00023148 prot_O60488 [extracellular] + pmet_HMR_2978 [endoplasmic reticulum] => ATP [endoplasmic reticulum] + CoA [endoplasmic reticulum] + nervonic acid [endoplasmic reticulum]
   Genes: ACSL4

383. (reversible) (arm) (arm_HMR_2978_REV)
   ATP + CoA + nervonic acid => pmet_HMR_2978_REV  (endoplasmic reticulum)
   Genes: ACSL4 or ACSL3 or SLC27A2 or ACSL1 or ACSL5

384. (reversible) (No1) (HMR_2978_REVNo1)
   0.0095785 prot_O60488 [extracellular] + pmet_HMR_2978_REV [endoplasmic reticulum] => (15Z)-tetracosenoyl-CoA [endoplasmic reticulum] + AMP [endoplasmic reticulum] + PPi [endoplasmic reticulum]
   Genes: ACSL4

385. (reversible) (No2) (HMR_2978_REVNo2)
   0.0095785 prot_O95573 [extracellular] + pmet_HMR_2978_REV [endoplasmic reticulum] => (15Z)-tetracosenoyl-CoA [endoplasmic reticulum] + AMP [endoplasmic reticulum] + PPi [endoplasmic reticulum]
   Genes: ACSL3

386. (reversible) (No3) (HMR_2978_REVNo3)
   0.0095785 prot_O14975 [extracellular] + pmet_HMR_2978_REV [endoplasmic reticulum] => (15Z)-tetracosenoyl-CoA [endoplasmic reticulum] + AMP [endoplasmic reticulum] + PPi [endoplasmic reticulum]
   Genes: SLC27A2

387. (reversible) (No4) (HMR_2978_REVNo4)
   0.0095785 prot_P33121 [extracellular] + pmet_HMR_2978_REV [endoplasmic reticulum] => (15Z)-tetracosenoyl-CoA [endoplasmic reticulum] + AMP [endoplasmic reticulum] + PPi [endoplasmic reticulum]
   Genes: ACSL1

388. (reversible) (No5) (HMR_2978_REVNo5)
   0.0095785 prot_Q9ULC5 [extracellular] + pmet_HMR_2978_REV [endoplasmic reticulum] => (15Z)-tetracosenoyl-CoA [endoplasmic reticulum] + AMP [endoplasmic reticulum] + PPi [endoplasmic reticulum]
   Genes: ACSL5

389. (No2) (HMR_2978No2)
   0.00023148 prot_O95573 [extracellular] + pmet_HMR_2978 [endoplasmic reticulum] => ATP [endoplasmic reticulum] + CoA [endoplasmic reticulum] + nervonic acid [endoplasmic reticulum]
   Genes: ACSL3

390. (No3) (HMR_2978No3)
   0.00023148 prot_O14975 [extracellular] + pmet_HMR_2978 [endoplasmic reticulum] => ATP [endoplasmic reticulum] + CoA [endoplasmic reticulum] + nervonic acid [endoplasmic reticulum]
   Genes: SLC27A2

391. (No4) (HMR_2978No4)
   0.00023148 prot_P33121 [extracellular] + pmet_HMR_2978 [endoplasmic reticulum] => ATP [endoplasmic reticulum] + CoA [endoplasmic reticulum] + nervonic acid [endoplasmic reticulum]
   Genes: ACSL1

392. (No5) (HMR_2978No5)
   0.00023148 prot_Q9ULC5 [extracellular] + pmet_HMR_2978 [endoplasmic reticulum] => ATP [endoplasmic reticulum] + CoA [endoplasmic reticulum] + nervonic acid [endoplasmic reticulum]
   Genes: ACSL5

393. (arm) (arm_HMR_2979)
   AMP + hexacosanoyl-CoA + PPi => pmet_HMR_2979  (endoplasmic reticulum)
   Genes: ACSL4 or ACSL3 or SLC27A2 or ACSL1 or ACSL5

394. (No1) (HMR_2979No1)
   0.00023148 prot_O60488 [extracellular] + pmet_HMR_2979 [endoplasmic reticulum] => ATP [endoplasmic reticulum] + cerotic acid [endoplasmic reticulum] + CoA [endoplasmic reticulum]
   Genes: ACSL4

395. (reversible) (arm) (arm_HMR_2979_REV)
   ATP + cerotic acid + CoA => pmet_HMR_2979_REV  (endoplasmic reticulum)
   Genes: ACSL4 or ACSL3 or SLC27A2 or ACSL1 or ACSL5

396. (reversible) (No1) (HMR_2979_REVNo1)
   0.0095785 prot_O60488 [extracellular] + pmet_HMR_2979_REV [endoplasmic reticulum] => AMP [endoplasmic reticulum] + hexacosanoyl-CoA [endoplasmic reticulum] + PPi [endoplasmic reticulum]
   Genes: ACSL4

397. (reversible) (No2) (HMR_2979_REVNo2)
   0.0095785 prot_O95573 [extracellular] + pmet_HMR_2979_REV [endoplasmic reticulum] => AMP [endoplasmic reticulum] + hexacosanoyl-CoA [endoplasmic reticulum] + PPi [endoplasmic reticulum]
   Genes: ACSL3

398. (reversible) (No3) (HMR_2979_REVNo3)
   0.0095785 prot_O14975 [extracellular] + pmet_HMR_2979_REV [endoplasmic reticulum] => AMP [endoplasmic reticulum] + hexacosanoyl-CoA [endoplasmic reticulum] + PPi [endoplasmic reticulum]
   Genes: SLC27A2

399. (reversible) (No4) (HMR_2979_REVNo4)
   0.0095785 prot_P33121 [extracellular] + pmet_HMR_2979_REV [endoplasmic reticulum] => AMP [endoplasmic reticulum] + hexacosanoyl-CoA [endoplasmic reticulum] + PPi [endoplasmic reticulum]
   Genes: ACSL1

400. (reversible) (No5) (HMR_2979_REVNo5)
   0.0095785 prot_Q9ULC5 [extracellular] + pmet_HMR_2979_REV [endoplasmic reticulum] => AMP [endoplasmic reticulum] + hexacosanoyl-CoA [endoplasmic reticulum] + PPi [endoplasmic reticulum]
   Genes: ACSL5

401. (No2) (HMR_2979No2)
   0.00023148 prot_O95573 [extracellular] + pmet_HMR_2979 [endoplasmic reticulum] => ATP [endoplasmic reticulum] + cerotic acid [endoplasmic reticulum] + CoA [endoplasmic reticulum]
   Genes: ACSL3

402. (No3) (HMR_2979No3)
   0.00023148 prot_O14975 [extracellular] + pmet_HMR_2979 [endoplasmic reticulum] => ATP [endoplasmic reticulum] + cerotic acid [endoplasmic reticulum] + CoA [endoplasmic reticulum]
   Genes: SLC27A2

403. (No4) (HMR_2979No4)
   0.00023148 prot_P33121 [extracellular] + pmet_HMR_2979 [endoplasmic reticulum] => ATP [endoplasmic reticulum] + cerotic acid [endoplasmic reticulum] + CoA [endoplasmic reticulum]
   Genes: ACSL1

404. (No5) (HMR_2979No5)
   0.00023148 prot_Q9ULC5 [extracellular] + pmet_HMR_2979 [endoplasmic reticulum] => ATP [endoplasmic reticulum] + cerotic acid [endoplasmic reticulum] + CoA [endoplasmic reticulum]
   Genes: ACSL5

405. (arm) (arm_HMR_2980)
   AMP + hexacosenoyl-CoA + PPi => pmet_HMR_2980  (endoplasmic reticulum)
   Genes: ACSL4 or ACSL3 or SLC27A2 or ACSL1 or ACSL5

406. (No1) (HMR_2980No1)
   0.00023148 prot_O60488 [extracellular] + pmet_HMR_2980 [endoplasmic reticulum] => ATP [endoplasmic reticulum] + CoA [endoplasmic reticulum] + ximenic acid [endoplasmic reticulum]
   Genes: ACSL4

407. (reversible) (arm) (arm_HMR_2980_REV)
   ATP + CoA + ximenic acid => pmet_HMR_2980_REV  (endoplasmic reticulum)
   Genes: ACSL4 or ACSL3 or SLC27A2 or ACSL1 or ACSL5

408. (reversible) (No1) (HMR_2980_REVNo1)
   0.0095785 prot_O60488 [extracellular] + pmet_HMR_2980_REV [endoplasmic reticulum] => AMP [endoplasmic reticulum] + hexacosenoyl-CoA [endoplasmic reticulum] + PPi [endoplasmic reticulum]
   Genes: ACSL4

409. (reversible) (No2) (HMR_2980_REVNo2)
   0.0095785 prot_O95573 [extracellular] + pmet_HMR_2980_REV [endoplasmic reticulum] => AMP [endoplasmic reticulum] + hexacosenoyl-CoA [endoplasmic reticulum] + PPi [endoplasmic reticulum]
   Genes: ACSL3

410. (reversible) (No3) (HMR_2980_REVNo3)
   0.0095785 prot_O14975 [extracellular] + pmet_HMR_2980_REV [endoplasmic reticulum] => AMP [endoplasmic reticulum] + hexacosenoyl-CoA [endoplasmic reticulum] + PPi [endoplasmic reticulum]
   Genes: SLC27A2

411. (reversible) (No4) (HMR_2980_REVNo4)
   0.0095785 prot_P33121 [extracellular] + pmet_HMR_2980_REV [endoplasmic reticulum] => AMP [endoplasmic reticulum] + hexacosenoyl-CoA [endoplasmic reticulum] + PPi [endoplasmic reticulum]
   Genes: ACSL1

412. (reversible) (No5) (HMR_2980_REVNo5)
   0.0095785 prot_Q9ULC5 [extracellular] + pmet_HMR_2980_REV [endoplasmic reticulum] => AMP [endoplasmic reticulum] + hexacosenoyl-CoA [endoplasmic reticulum] + PPi [endoplasmic reticulum]
   Genes: ACSL5

413. (No2) (HMR_2980No2)
   0.00023148 prot_O95573 [extracellular] + pmet_HMR_2980 [endoplasmic reticulum] => ATP [endoplasmic reticulum] + CoA [endoplasmic reticulum] + ximenic acid [endoplasmic reticulum]
   Genes: ACSL3

414. (No3) (HMR_2980No3)
   0.00023148 prot_O14975 [extracellular] + pmet_HMR_2980 [endoplasmic reticulum] => ATP [endoplasmic reticulum] + CoA [endoplasmic reticulum] + ximenic acid [endoplasmic reticulum]
   Genes: SLC27A2

415. (No4) (HMR_2980No4)
   0.00023148 prot_P33121 [extracellular] + pmet_HMR_2980 [endoplasmic reticulum] => ATP [endoplasmic reticulum] + CoA [endoplasmic reticulum] + ximenic acid [endoplasmic reticulum]
   Genes: ACSL1

416. (No5) (HMR_2980No5)
   0.00023148 prot_Q9ULC5 [extracellular] + pmet_HMR_2980 [endoplasmic reticulum] => ATP [endoplasmic reticulum] + CoA [endoplasmic reticulum] + ximenic acid [endoplasmic reticulum]
   Genes: ACSL5

417. (arm) (arm_HMR_2981)
   AMP + linolenoyl-CoA + PPi => pmet_HMR_2981  (endoplasmic reticulum)
   Genes: ACSL4 or ACSL3 or SLC27A2 or ACSL1 or ACSL5

418. (No1) (HMR_2981No1)
   0.00023148 prot_O60488 [extracellular] + pmet_HMR_2981 [endoplasmic reticulum] => ATP [endoplasmic reticulum] + CoA [endoplasmic reticulum] + linolenate [endoplasmic reticulum]
   Genes: ACSL4

419. (reversible) (arm) (arm_HMR_2981_REV)
   ATP + CoA + linolenate => pmet_HMR_2981_REV  (endoplasmic reticulum)
   Genes: ACSL4 or ACSL3 or SLC27A2 or ACSL1 or ACSL5

420. (reversible) (No1) (HMR_2981_REVNo1)
   0.0095785 prot_O60488 [extracellular] + pmet_HMR_2981_REV [endoplasmic reticulum] => AMP [endoplasmic reticulum] + linolenoyl-CoA [endoplasmic reticulum] + PPi [endoplasmic reticulum]
   Genes: ACSL4

421. (reversible) (No2) (HMR_2981_REVNo2)
   0.0095785 prot_O95573 [extracellular] + pmet_HMR_2981_REV [endoplasmic reticulum] => AMP [endoplasmic reticulum] + linolenoyl-CoA [endoplasmic reticulum] + PPi [endoplasmic reticulum]
   Genes: ACSL3

422. (reversible) (No3) (HMR_2981_REVNo3)
   0.0095785 prot_O14975 [extracellular] + pmet_HMR_2981_REV [endoplasmic reticulum] => AMP [endoplasmic reticulum] + linolenoyl-CoA [endoplasmic reticulum] + PPi [endoplasmic reticulum]
   Genes: SLC27A2

423. (reversible) (No4) (HMR_2981_REVNo4)
   0.0095785 prot_P33121 [extracellular] + pmet_HMR_2981_REV [endoplasmic reticulum] => AMP [endoplasmic reticulum] + linolenoyl-CoA [endoplasmic reticulum] + PPi [endoplasmic reticulum]
   Genes: ACSL1

424. (reversible) (No5) (HMR_2981_REVNo5)
   0.0095785 prot_Q9ULC5 [extracellular] + pmet_HMR_2981_REV [endoplasmic reticulum] => AMP [endoplasmic reticulum] + linolenoyl-CoA [endoplasmic reticulum] + PPi [endoplasmic reticulum]
   Genes: ACSL5

425. (No2) (HMR_2981No2)
   0.00023148 prot_O95573 [extracellular] + pmet_HMR_2981 [endoplasmic reticulum] => ATP [endoplasmic reticulum] + CoA [endoplasmic reticulum] + linolenate [endoplasmic reticulum]
   Genes: ACSL3

426. (No3) (HMR_2981No3)
   0.00023148 prot_O14975 [extracellular] + pmet_HMR_2981 [endoplasmic reticulum] => ATP [endoplasmic reticulum] + CoA [endoplasmic reticulum] + linolenate [endoplasmic reticulum]
   Genes: SLC27A2

427. (No4) (HMR_2981No4)
   0.00023148 prot_P33121 [extracellular] + pmet_HMR_2981 [endoplasmic reticulum] => ATP [endoplasmic reticulum] + CoA [endoplasmic reticulum] + linolenate [endoplasmic reticulum]
   Genes: ACSL1

428. (No5) (HMR_2981No5)
   0.00023148 prot_Q9ULC5 [extracellular] + pmet_HMR_2981 [endoplasmic reticulum] => ATP [endoplasmic reticulum] + CoA [endoplasmic reticulum] + linolenate [endoplasmic reticulum]
   Genes: ACSL5

429. (arm) (arm_HMR_2982)
   (6Z,9Z,12Z,15Z)-octadecatetraenoyl-CoA + AMP + PPi => pmet_HMR_2982  (endoplasmic reticulum)
   Genes: ACSL4 or ACSL3 or SLC27A2 or ACSL1 or ACSL5

430. (No1) (HMR_2982No1)
   0.00023148 prot_O60488 [extracellular] + pmet_HMR_2982 [endoplasmic reticulum] => ATP [endoplasmic reticulum] + CoA [endoplasmic reticulum] + stearidonic acid [endoplasmic reticulum]
   Genes: ACSL4

431. (reversible) (arm) (arm_HMR_2982_REV)
   ATP + CoA + stearidonic acid => pmet_HMR_2982_REV  (endoplasmic reticulum)
   Genes: ACSL4 or ACSL3 or SLC27A2 or ACSL1 or ACSL5

432. (reversible) (No1) (HMR_2982_REVNo1)
   0.0095785 prot_O60488 [extracellular] + pmet_HMR_2982_REV [endoplasmic reticulum] => (6Z,9Z,12Z,15Z)-octadecatetraenoyl-CoA [endoplasmic reticulum] + AMP [endoplasmic reticulum] + PPi [endoplasmic reticulum]
   Genes: ACSL4

433. (reversible) (No2) (HMR_2982_REVNo2)
   0.0095785 prot_O95573 [extracellular] + pmet_HMR_2982_REV [endoplasmic reticulum] => (6Z,9Z,12Z,15Z)-octadecatetraenoyl-CoA [endoplasmic reticulum] + AMP [endoplasmic reticulum] + PPi [endoplasmic reticulum]
   Genes: ACSL3

434. (reversible) (No3) (HMR_2982_REVNo3)
   0.0095785 prot_O14975 [extracellular] + pmet_HMR_2982_REV [endoplasmic reticulum] => (6Z,9Z,12Z,15Z)-octadecatetraenoyl-CoA [endoplasmic reticulum] + AMP [endoplasmic reticulum] + PPi [endoplasmic reticulum]
   Genes: SLC27A2

435. (reversible) (No4) (HMR_2982_REVNo4)
   0.0095785 prot_P33121 [extracellular] + pmet_HMR_2982_REV [endoplasmic reticulum] => (6Z,9Z,12Z,15Z)-octadecatetraenoyl-CoA [endoplasmic reticulum] + AMP [endoplasmic reticulum] + PPi [endoplasmic reticulum]
   Genes: ACSL1

436. (reversible) (No5) (HMR_2982_REVNo5)
   0.0095785 prot_Q9ULC5 [extracellular] + pmet_HMR_2982_REV [endoplasmic reticulum] => (6Z,9Z,12Z,15Z)-octadecatetraenoyl-CoA [endoplasmic reticulum] + AMP [endoplasmic reticulum] + PPi [endoplasmic reticulum]
   Genes: ACSL5

437. (No2) (HMR_2982No2)
   0.00023148 prot_O95573 [extracellular] + pmet_HMR_2982 [endoplasmic reticulum] => ATP [endoplasmic reticulum] + CoA [endoplasmic reticulum] + stearidonic acid [endoplasmic reticulum]
   Genes: ACSL3

438. (No3) (HMR_2982No3)
   0.00023148 prot_O14975 [extracellular] + pmet_HMR_2982 [endoplasmic reticulum] => ATP [endoplasmic reticulum] + CoA [endoplasmic reticulum] + stearidonic acid [endoplasmic reticulum]
   Genes: SLC27A2

439. (No4) (HMR_2982No4)
   0.00023148 prot_P33121 [extracellular] + pmet_HMR_2982 [endoplasmic reticulum] => ATP [endoplasmic reticulum] + CoA [endoplasmic reticulum] + stearidonic acid [endoplasmic reticulum]
   Genes: ACSL1

440. (No5) (HMR_2982No5)
   0.00023148 prot_Q9ULC5 [extracellular] + pmet_HMR_2982 [endoplasmic reticulum] => ATP [endoplasmic reticulum] + CoA [endoplasmic reticulum] + stearidonic acid [endoplasmic reticulum]
   Genes: ACSL5

441. (arm) (arm_HMR_2983)
   (8Z,11Z,14Z,17Z)-eicosatetraenoyl-CoA + AMP + PPi => pmet_HMR_2983  (endoplasmic reticulum)
   Genes: ACSL4 or ACSL3 or SLC27A2 or ACSL1 or ACSL5

442. (No1) (HMR_2983No1)
   0.00023148 prot_O60488 [extracellular] + pmet_HMR_2983 [endoplasmic reticulum] => ATP [endoplasmic reticulum] + CoA [endoplasmic reticulum] + omega-3-arachidonic acid [endoplasmic reticulum]
   Genes: ACSL4

443. (reversible) (arm) (arm_HMR_2983_REV)
   ATP + CoA + omega-3-arachidonic acid => pmet_HMR_2983_REV  (endoplasmic reticulum)
   Genes: ACSL4 or ACSL3 or SLC27A2 or ACSL1 or ACSL5

444. (reversible) (No1) (HMR_2983_REVNo1)
   0.0095785 prot_O60488 [extracellular] + pmet_HMR_2983_REV [endoplasmic reticulum] => (8Z,11Z,14Z,17Z)-eicosatetraenoyl-CoA [endoplasmic reticulum] + AMP [endoplasmic reticulum] + PPi [endoplasmic reticulum]
   Genes: ACSL4

445. (reversible) (No2) (HMR_2983_REVNo2)
   0.0095785 prot_O95573 [extracellular] + pmet_HMR_2983_REV [endoplasmic reticulum] => (8Z,11Z,14Z,17Z)-eicosatetraenoyl-CoA [endoplasmic reticulum] + AMP [endoplasmic reticulum] + PPi [endoplasmic reticulum]
   Genes: ACSL3

446. (reversible) (No3) (HMR_2983_REVNo3)
   0.0095785 prot_O14975 [extracellular] + pmet_HMR_2983_REV [endoplasmic reticulum] => (8Z,11Z,14Z,17Z)-eicosatetraenoyl-CoA [endoplasmic reticulum] + AMP [endoplasmic reticulum] + PPi [endoplasmic reticulum]
   Genes: SLC27A2

447. (reversible) (No4) (HMR_2983_REVNo4)
   0.0095785 prot_P33121 [extracellular] + pmet_HMR_2983_REV [endoplasmic reticulum] => (8Z,11Z,14Z,17Z)-eicosatetraenoyl-CoA [endoplasmic reticulum] + AMP [endoplasmic reticulum] + PPi [endoplasmic reticulum]
   Genes: ACSL1

448. (reversible) (No5) (HMR_2983_REVNo5)
   0.0095785 prot_Q9ULC5 [extracellular] + pmet_HMR_2983_REV [endoplasmic reticulum] => (8Z,11Z,14Z,17Z)-eicosatetraenoyl-CoA [endoplasmic reticulum] + AMP [endoplasmic reticulum] + PPi [endoplasmic reticulum]
   Genes: ACSL5

449. (No2) (HMR_2983No2)
   0.00023148 prot_O95573 [extracellular] + pmet_HMR_2983 [endoplasmic reticulum] => ATP [endoplasmic reticulum] + CoA [endoplasmic reticulum] + omega-3-arachidonic acid [endoplasmic reticulum]
   Genes: ACSL3

450. (No3) (HMR_2983No3)
   0.00023148 prot_O14975 [extracellular] + pmet_HMR_2983 [endoplasmic reticulum] => ATP [endoplasmic reticulum] + CoA [endoplasmic reticulum] + omega-3-arachidonic acid [endoplasmic reticulum]
   Genes: SLC27A2

451. (No4) (HMR_2983No4)
   0.00023148 prot_P33121 [extracellular] + pmet_HMR_2983 [endoplasmic reticulum] => ATP [endoplasmic reticulum] + CoA [endoplasmic reticulum] + omega-3-arachidonic acid [endoplasmic reticulum]
   Genes: ACSL1

452. (No5) (HMR_2983No5)
   0.00023148 prot_Q9ULC5 [extracellular] + pmet_HMR_2983 [endoplasmic reticulum] => ATP [endoplasmic reticulum] + CoA [endoplasmic reticulum] + omega-3-arachidonic acid [endoplasmic reticulum]
   Genes: ACSL5

453. (arm) (arm_HMR_2984)
   (5Z,8Z,11Z,14Z,17Z)-eicosapentaenoyl-CoA + AMP + PPi => pmet_HMR_2984  (endoplasmic reticulum)
   Genes: ACSL4 or ACSL3 or SLC27A2 or ACSL1 or ACSL5

454. (No1) (HMR_2984No1)
   0.00023148 prot_O60488 [extracellular] + pmet_HMR_2984 [endoplasmic reticulum] => ATP [endoplasmic reticulum] + CoA [endoplasmic reticulum] + EPA [endoplasmic reticulum]
   Genes: ACSL4

455. (reversible) (arm) (arm_HMR_2984_REV)
   ATP + CoA + EPA => pmet_HMR_2984_REV  (endoplasmic reticulum)
   Genes: ACSL4 or ACSL3 or SLC27A2 or ACSL1 or ACSL5

456. (reversible) (No1) (HMR_2984_REVNo1)
   0.0095785 prot_O60488 [extracellular] + pmet_HMR_2984_REV [endoplasmic reticulum] => (5Z,8Z,11Z,14Z,17Z)-eicosapentaenoyl-CoA [endoplasmic reticulum] + AMP [endoplasmic reticulum] + PPi [endoplasmic reticulum]
   Genes: ACSL4

457. (reversible) (No2) (HMR_2984_REVNo2)
   0.0095785 prot_O95573 [extracellular] + pmet_HMR_2984_REV [endoplasmic reticulum] => (5Z,8Z,11Z,14Z,17Z)-eicosapentaenoyl-CoA [endoplasmic reticulum] + AMP [endoplasmic reticulum] + PPi [endoplasmic reticulum]
   Genes: ACSL3

458. (reversible) (No3) (HMR_2984_REVNo3)
   0.0095785 prot_O14975 [extracellular] + pmet_HMR_2984_REV [endoplasmic reticulum] => (5Z,8Z,11Z,14Z,17Z)-eicosapentaenoyl-CoA [endoplasmic reticulum] + AMP [endoplasmic reticulum] + PPi [endoplasmic reticulum]
   Genes: SLC27A2

459. (reversible) (No4) (HMR_2984_REVNo4)
   0.0095785 prot_P33121 [extracellular] + pmet_HMR_2984_REV [endoplasmic reticulum] => (5Z,8Z,11Z,14Z,17Z)-eicosapentaenoyl-CoA [endoplasmic reticulum] + AMP [endoplasmic reticulum] + PPi [endoplasmic reticulum]
   Genes: ACSL1

460. (reversible) (No5) (HMR_2984_REVNo5)
   0.0095785 prot_Q9ULC5 [extracellular] + pmet_HMR_2984_REV [endoplasmic reticulum] => (5Z,8Z,11Z,14Z,17Z)-eicosapentaenoyl-CoA [endoplasmic reticulum] + AMP [endoplasmic reticulum] + PPi [endoplasmic reticulum]
   Genes: ACSL5

461. (No2) (HMR_2984No2)
   0.00023148 prot_O95573 [extracellular] + pmet_HMR_2984 [endoplasmic reticulum] => ATP [endoplasmic reticulum] + CoA [endoplasmic reticulum] + EPA [endoplasmic reticulum]
   Genes: ACSL3

462. (No3) (HMR_2984No3)
   0.00023148 prot_O14975 [extracellular] + pmet_HMR_2984 [endoplasmic reticulum] => ATP [endoplasmic reticulum] + CoA [endoplasmic reticulum] + EPA [endoplasmic reticulum]
   Genes: SLC27A2

463. (No4) (HMR_2984No4)
   0.00023148 prot_P33121 [extracellular] + pmet_HMR_2984 [endoplasmic reticulum] => ATP [endoplasmic reticulum] + CoA [endoplasmic reticulum] + EPA [endoplasmic reticulum]
   Genes: ACSL1

464. (No5) (HMR_2984No5)
   0.00023148 prot_Q9ULC5 [extracellular] + pmet_HMR_2984 [endoplasmic reticulum] => ATP [endoplasmic reticulum] + CoA [endoplasmic reticulum] + EPA [endoplasmic reticulum]
   Genes: ACSL5

465. (arm) (arm_HMR_2985)
   (7Z,10Z,13Z,16Z,19Z)-docosapentaenoyl-CoA + AMP + PPi => pmet_HMR_2985  (endoplasmic reticulum)
   Genes: ACSL4 or ACSL3 or SLC27A2 or ACSL1 or ACSL5

466. (No1) (HMR_2985No1)
   0.00023148 prot_O60488 [extracellular] + pmet_HMR_2985 [endoplasmic reticulum] => ATP [endoplasmic reticulum] + CoA [endoplasmic reticulum] + DPA [endoplasmic reticulum]
   Genes: ACSL4

467. (reversible) (arm) (arm_HMR_2985_REV)
   ATP + CoA + DPA => pmet_HMR_2985_REV  (endoplasmic reticulum)
   Genes: ACSL4 or ACSL3 or SLC27A2 or ACSL1 or ACSL5

468. (reversible) (No1) (HMR_2985_REVNo1)
   0.0095785 prot_O60488 [extracellular] + pmet_HMR_2985_REV [endoplasmic reticulum] => (7Z,10Z,13Z,16Z,19Z)-docosapentaenoyl-CoA [endoplasmic reticulum] + AMP [endoplasmic reticulum] + PPi [endoplasmic reticulum]
   Genes: ACSL4

469. (reversible) (No2) (HMR_2985_REVNo2)
   0.0095785 prot_O95573 [extracellular] + pmet_HMR_2985_REV [endoplasmic reticulum] => (7Z,10Z,13Z,16Z,19Z)-docosapentaenoyl-CoA [endoplasmic reticulum] + AMP [endoplasmic reticulum] + PPi [endoplasmic reticulum]
   Genes: ACSL3

470. (reversible) (No3) (HMR_2985_REVNo3)
   0.0095785 prot_O14975 [extracellular] + pmet_HMR_2985_REV [endoplasmic reticulum] => (7Z,10Z,13Z,16Z,19Z)-docosapentaenoyl-CoA [endoplasmic reticulum] + AMP [endoplasmic reticulum] + PPi [endoplasmic reticulum]
   Genes: SLC27A2

471. (reversible) (No4) (HMR_2985_REVNo4)
   0.0095785 prot_P33121 [extracellular] + pmet_HMR_2985_REV [endoplasmic reticulum] => (7Z,10Z,13Z,16Z,19Z)-docosapentaenoyl-CoA [endoplasmic reticulum] + AMP [endoplasmic reticulum] + PPi [endoplasmic reticulum]
   Genes: ACSL1

472. (reversible) (No5) (HMR_2985_REVNo5)
   0.0095785 prot_Q9ULC5 [extracellular] + pmet_HMR_2985_REV [endoplasmic reticulum] => (7Z,10Z,13Z,16Z,19Z)-docosapentaenoyl-CoA [endoplasmic reticulum] + AMP [endoplasmic reticulum] + PPi [endoplasmic reticulum]
   Genes: ACSL5

473. (No2) (HMR_2985No2)
   0.00023148 prot_O95573 [extracellular] + pmet_HMR_2985 [endoplasmic reticulum] => ATP [endoplasmic reticulum] + CoA [endoplasmic reticulum] + DPA [endoplasmic reticulum]
   Genes: ACSL3

474. (No3) (HMR_2985No3)
   0.00023148 prot_O14975 [extracellular] + pmet_HMR_2985 [endoplasmic reticulum] => ATP [endoplasmic reticulum] + CoA [endoplasmic reticulum] + DPA [endoplasmic reticulum]
   Genes: SLC27A2

475. (No4) (HMR_2985No4)
   0.00023148 prot_P33121 [extracellular] + pmet_HMR_2985 [endoplasmic reticulum] => ATP [endoplasmic reticulum] + CoA [endoplasmic reticulum] + DPA [endoplasmic reticulum]
   Genes: ACSL1

476. (No5) (HMR_2985No5)
   0.00023148 prot_Q9ULC5 [extracellular] + pmet_HMR_2985 [endoplasmic reticulum] => ATP [endoplasmic reticulum] + CoA [endoplasmic reticulum] + DPA [endoplasmic reticulum]
   Genes: ACSL5

477. (arm) (arm_HMR_2986)
   (9Z,12Z,15Z,18Z,21Z)-TPA + ATP + CoA => pmet_HMR_2986  (endoplasmic reticulum)
   Genes: ACSL4 or ACSL3 or SLC27A2 or ACSL1 or ACSL5

478. (No1) (HMR_2986No1)
   0.0095785 prot_O60488 [extracellular] + pmet_HMR_2986 [endoplasmic reticulum] => (9Z,12Z,15Z,18Z,21Z)-tetracosapentaenoyl-CoA [endoplasmic reticulum] + AMP [endoplasmic reticulum] + PPi [endoplasmic reticulum]
   Genes: ACSL4

479. (reversible) (arm) (arm_HMR_2986_REV)
   (9Z,12Z,15Z,18Z,21Z)-tetracosapentaenoyl-CoA + AMP + PPi => pmet_HMR_2986_REV  (endoplasmic reticulum)
   Genes: ACSL4 or ACSL3 or SLC27A2 or ACSL1 or ACSL5

480. (reversible) (No1) (HMR_2986_REVNo1)
   0.00023148 prot_O60488 [extracellular] + pmet_HMR_2986_REV [endoplasmic reticulum] => (9Z,12Z,15Z,18Z,21Z)-TPA [endoplasmic reticulum] + ATP [endoplasmic reticulum] + CoA [endoplasmic reticulum]
   Genes: ACSL4

481. (reversible) (No2) (HMR_2986_REVNo2)
   0.00023148 prot_O95573 [extracellular] + pmet_HMR_2986_REV [endoplasmic reticulum] => (9Z,12Z,15Z,18Z,21Z)-TPA [endoplasmic reticulum] + ATP [endoplasmic reticulum] + CoA [endoplasmic reticulum]
   Genes: ACSL3

482. (reversible) (No3) (HMR_2986_REVNo3)
   0.00023148 prot_O14975 [extracellular] + pmet_HMR_2986_REV [endoplasmic reticulum] => (9Z,12Z,15Z,18Z,21Z)-TPA [endoplasmic reticulum] + ATP [endoplasmic reticulum] + CoA [endoplasmic reticulum]
   Genes: SLC27A2

483. (reversible) (No4) (HMR_2986_REVNo4)
   0.00023148 prot_P33121 [extracellular] + pmet_HMR_2986_REV [endoplasmic reticulum] => (9Z,12Z,15Z,18Z,21Z)-TPA [endoplasmic reticulum] + ATP [endoplasmic reticulum] + CoA [endoplasmic reticulum]
   Genes: ACSL1

484. (reversible) (No5) (HMR_2986_REVNo5)
   0.00023148 prot_Q9ULC5 [extracellular] + pmet_HMR_2986_REV [endoplasmic reticulum] => (9Z,12Z,15Z,18Z,21Z)-TPA [endoplasmic reticulum] + ATP [endoplasmic reticulum] + CoA [endoplasmic reticulum]
   Genes: ACSL5

485. (No2) (HMR_2986No2)
   0.0095785 prot_O95573 [extracellular] + pmet_HMR_2986 [endoplasmic reticulum] => (9Z,12Z,15Z,18Z,21Z)-tetracosapentaenoyl-CoA [endoplasmic reticulum] + AMP [endoplasmic reticulum] + PPi [endoplasmic reticulum]
   Genes: ACSL3

486. (No3) (HMR_2986No3)
   0.0095785 prot_O14975 [extracellular] + pmet_HMR_2986 [endoplasmic reticulum] => (9Z,12Z,15Z,18Z,21Z)-tetracosapentaenoyl-CoA [endoplasmic reticulum] + AMP [endoplasmic reticulum] + PPi [endoplasmic reticulum]
   Genes: SLC27A2

487. (No4) (HMR_2986No4)
   0.0095785 prot_P33121 [extracellular] + pmet_HMR_2986 [endoplasmic reticulum] => (9Z,12Z,15Z,18Z,21Z)-tetracosapentaenoyl-CoA [endoplasmic reticulum] + AMP [endoplasmic reticulum] + PPi [endoplasmic reticulum]
   Genes: ACSL1

488. (No5) (HMR_2986No5)
   0.0095785 prot_Q9ULC5 [extracellular] + pmet_HMR_2986 [endoplasmic reticulum] => (9Z,12Z,15Z,18Z,21Z)-tetracosapentaenoyl-CoA [endoplasmic reticulum] + AMP [endoplasmic reticulum] + PPi [endoplasmic reticulum]
   Genes: ACSL5

489. (arm) (arm_HMR_2987)
   (6Z,9Z,12Z,15Z,18Z,21Z)-THA + ATP + CoA => pmet_HMR_2987  (endoplasmic reticulum)
   Genes: ACSL4 or ACSL3 or SLC27A2 or ACSL1 or ACSL5

490. (No1) (HMR_2987No1)
   0.0095785 prot_O60488 [extracellular] + pmet_HMR_2987 [endoplasmic reticulum] => (6Z,9Z,12Z,15Z,18Z,21Z)-tetracosahexaenoyl-CoA [endoplasmic reticulum] + AMP [endoplasmic reticulum] + PPi [endoplasmic reticulum]
   Genes: ACSL4

491. (reversible) (arm) (arm_HMR_2987_REV)
   (6Z,9Z,12Z,15Z,18Z,21Z)-tetracosahexaenoyl-CoA + AMP + PPi => pmet_HMR_2987_REV  (endoplasmic reticulum)
   Genes: ACSL4 or ACSL3 or SLC27A2 or ACSL1 or ACSL5

492. (reversible) (No1) (HMR_2987_REVNo1)
   0.00023148 prot_O60488 [extracellular] + pmet_HMR_2987_REV [endoplasmic reticulum] => (6Z,9Z,12Z,15Z,18Z,21Z)-THA [endoplasmic reticulum] + ATP [endoplasmic reticulum] + CoA [endoplasmic reticulum]
   Genes: ACSL4

493. (reversible) (No2) (HMR_2987_REVNo2)
   0.00023148 prot_O95573 [extracellular] + pmet_HMR_2987_REV [endoplasmic reticulum] => (6Z,9Z,12Z,15Z,18Z,21Z)-THA [endoplasmic reticulum] + ATP [endoplasmic reticulum] + CoA [endoplasmic reticulum]
   Genes: ACSL3

494. (reversible) (No3) (HMR_2987_REVNo3)
   0.00023148 prot_O14975 [extracellular] + pmet_HMR_2987_REV [endoplasmic reticulum] => (6Z,9Z,12Z,15Z,18Z,21Z)-THA [endoplasmic reticulum] + ATP [endoplasmic reticulum] + CoA [endoplasmic reticulum]
   Genes: SLC27A2

495. (reversible) (No4) (HMR_2987_REVNo4)
   0.00023148 prot_P33121 [extracellular] + pmet_HMR_2987_REV [endoplasmic reticulum] => (6Z,9Z,12Z,15Z,18Z,21Z)-THA [endoplasmic reticulum] + ATP [endoplasmic reticulum] + CoA [endoplasmic reticulum]
   Genes: ACSL1

496. (reversible) (No5) (HMR_2987_REVNo5)
   0.00023148 prot_Q9ULC5 [extracellular] + pmet_HMR_2987_REV [endoplasmic reticulum] => (6Z,9Z,12Z,15Z,18Z,21Z)-THA [endoplasmic reticulum] + ATP [endoplasmic reticulum] + CoA [endoplasmic reticulum]
   Genes: ACSL5

497. (No2) (HMR_2987No2)
   0.0095785 prot_O95573 [extracellular] + pmet_HMR_2987 [endoplasmic reticulum] => (6Z,9Z,12Z,15Z,18Z,21Z)-tetracosahexaenoyl-CoA [endoplasmic reticulum] + AMP [endoplasmic reticulum] + PPi [endoplasmic reticulum]
   Genes: ACSL3

498. (No3) (HMR_2987No3)
   0.0095785 prot_O14975 [extracellular] + pmet_HMR_2987 [endoplasmic reticulum] => (6Z,9Z,12Z,15Z,18Z,21Z)-tetracosahexaenoyl-CoA [endoplasmic reticulum] + AMP [endoplasmic reticulum] + PPi [endoplasmic reticulum]
   Genes: SLC27A2